TCA cycle V (2-oxoglutarate synthase) in Nostoc punctiforme
Subsystem of Nostoc-punctiforme (paromita98/RECONSTRUCTION-OF-GENOME-SCALE-METABOLIC-MODEL), a genome-scale metabolic model of Nostoc punctiforme. It holds 25 reactions and 6 genes.

reaction | equation | compartment | EC | gene rule | PMID
rxn00248_c0: (S)-malate:NAD+ oxidoreductase | NAD + L-Malate <=> H+ + NADH + Oxaloacetate | cytosol | 1.1.1.37 | NC_010628_1_4950646_4949783 | -
rxn00256_c0: acetyl-CoA:oxaloacetate C-acetyltransferase (thioester-hydrolysing) | H2O + Acetyl-CoA + Oxaloacetate => H+ + CoA + Citrate | cytosol | 2.3.3.3, 2.3.3.16, 2.3.3.1, 4.1.3.7 | NC_010628_1_6942510_6941401 | -
rxn00973_c0: citrate hydroxymutase | Citrate <=> Isocitrate | cytosol | 4.2.1.3, 4.2.1.4 | NC_010628_1_2352457_2355111 | -
rxn00198_c0: Isocitrate:NADP+ oxidoreductase (decarboxylating) | NADP + Isocitrate => CO2 + 2-Oxoglutarate + NADPH | cytosol | 1.1.1.42 | NC_010628_1_6765260_6763857 | -
rxn01387_c0: Isocitrate:NADP+ oxidoreductase (decarboxylating) | NADP + Isocitrate <=> H+ + NADPH + Oxalosuccinate | cytosol | 1.1.1.42 | NC_010628_1_6765260_6763857 | -
rxn00199_c0: oxalosuccinate carboxy-lyase (2-oxoglutarate-forming) | H+ + Oxalosuccinate => CO2 + 2-Oxoglutarate | cytosol | 1.1.1.42 | NC_010628_1_6765260_6763857 | -
rxn15278_c0: Isocitrate:NADP+ oxidoreductase | NADP + D-threo-Isocitric acid <=> H+ + NADPH + Oxalosuccinate | cytosol | 1.1.1.42 | NC_010628_1_6765260_6763857 | -
rxn15279_c0: Isocitrate:NADP+ oxidoreductase | NADP + D-erythro-Isocitric acid <=> H+ + NADPH + Oxalosuccinate | cytosol | 1.1.1.42 | NC_010628_1_6765260_6763857 | -
rxn01388_c0: isocitrate hydro-lyase (cis-aconitate-forming) | Isocitrate <=> H2O + cis-Aconitate | cytosol | 4.2.1.3, 4.2.1.4 | NC_010628_1_2352457_2355111 | -
rxn00974_c0: citrate hydro-lyase (cis-aconitate-forming) | Citrate <=> H2O + cis-Aconitate | cytosol | 4.2.1.3, 4.2.1.4 | NC_010628_1_2352457_2355111 | -
rxn15280_c0: isocitrate hydro-lyase (cis-aconitate-forming) | D-threo-Isocitric acid <=> H2O + cis-Aconitate | cytosol | 4.2.1.3, 4.2.1.4 | NC_010628_1_2352457_2355111 | -
rxn15281_c0: isocitrate hydro-lyase (cis-aconitate-forming) | D-erythro-Isocitric acid <=> H2O + cis-Aconitate | cytosol | 4.2.1.3, 4.2.1.4 | NC_010628_1_2352457_2355111 | -
rxn15171_c0: citrate hydroxymutase | Citrate <=> D-threo-Isocitric acid | cytosol | 4.2.1.3, 4.2.1.4 | NC_010628_1_2352457_2355111 | -
rxn15022_c0: Isocitrate:NADP+ oxidoreductase (decarboxylating) | NADP + D-threo-Isocitric acid => CO2 + 2-Oxoglutarate + NADPH | cytosol | 1.1.1.42 | NC_010628_1_6765260_6763857 | -
rxn15172_c0: citrate hydroxymutase | Citrate <=> D-erythro-Isocitric acid | cytosol | 4.2.1.3, 4.2.1.4 | NC_010628_1_2352457_2355111 | -
rxn15023_c0: Isocitrate:NADP+ oxidoreductase (decarboxylating) | NADP + D-erythro-Isocitric acid => CO2 + 2-Oxoglutarate + NADPH | cytosol | 1.1.1.42 | NC_010628_1_6765260_6763857 | -
rxn00799_c0: (S)-malate hydro-lyase (fumarate-forming) | L-Malate <=> H2O + Fumarate | cytosol | 4.2.1.2 | NC_010628_1_3176410_3177783 | -
rxn08527_c0: fumarate reductase | Fumarate + Menaquinol 8 => Succinate + Menaquinone 8 | cytosol | 1.3.5.1 | NC_010628_1_3432224_3430503 | -
rxn00285_c0: Succinate:CoA ligase (ADP-forming) | ATP + CoA + Succinate <=> Phosphate + ADP + Succinyl-CoA | cytosol | 6.2.1.5 | - | -
rxn09272_c0: fumarate reductase complex (i.e. FRD, involved in anaerobic respiration, repressed in aerobic respiration) | Succinate + Ubiquinone-8 => Fumarate + Ubiquinol-8 | cytosol | 1.3.5.1 | NC_010628_1_3432224_3430503 | -
rxn08528_c0: fumarate reductase | Fumarate + 2-Demethylmenaquinol 8 => Succinate + 2-Demethylmenaquinone 8 | cytosol | 1.3.5.1 | NC_010628_1_3432224_3430503 | -
rxn09417_c0: Succinic dehydrogenase | Succinate + Ubiquinone-6 => Fumarate + Ubiquinol-6 | cytosol | 1.3.5.1 | NC_010628_1_3432224_3430503 | -
rxn13706_c0: succinate dehydrogenase (menaquinol 7:0 proton) | Fumarate [cytosol] + mql7 [extracellular space] <=> Succinate [cytosol] + Menaquinone 7 [extracellular space] | several | 1.3.5.1 | NC_010628_1_3432224_3430503 | -
rxn13707_c0: succinate dehydrogenase (methylmenaquinol 7: 0proton) | Fumarate [cytosol] + methymenaquinol 7 [extracellular space] => Succinate [cytosol] + methylmenaquinone 7 [extracellular space] | several | 1.3.5.1 | NC_010628_1_3432224_3430503 | -
rxn01731_c0: Itaconate:CoA ligase (ADP-forming) | H+ + ATP + CoA + Itaconate <=> Phosphate + ADP + Itaconyl-CoA | cytosol | 6.2.1.5 | - | -

Genes: NC_010628_1_6765260_6763857, NC_010628_1_4950646_4949783, NC_010628_1_6942510_6941401, NC_010628_1_3176410_3177783, NC_010628_1_2352457_2355111, NC_010628_1_3432224_3430503